Squalene and cholesterol synthesis in Enterococcus faecium E1133
Subsystem of AGORA2 Enterococcus faecium E1133, a genome-scale metabolic model of Enterococcus faecium E1133, version 2.01. It holds 5 reactions and 5 genes.

1. Hydroxymethylglutaryl CoA synthase (HMGCOAS), EC 2.3.3.10
   CoA + H+ + Hydroxymethylglutaryl-CoA <-> Acetoacetyl-CoA + Acetyl-CoA + H2O  (cytosol)
   Genes: OGS_RS08130
   MetaNetX MNXR100660

2. Mevalonate Kinase (ATP) Cytosol (MEVK1c)
   ATP + (R)-mevalonate -> (R)-5-phosphonatomevalonate(3-) + ADP + H+  (cytosol)
   Genes: OGS_RS14610
   MetaNetX MNXR3507

3. Phosphomevalonate Kinase, Cytosol (PMEVKc)
   (R)-5-phosphonatomevalonate(3-) + ATP -> (R)-5-Diphosphomevalonate + ADP  (cytosol)
   Genes: OGS_RS14600
   MetaNetX MNXR69766

4. Diphosphomevalonate Decarboxylase, Cytosol (DPMVDc)
   (R)-5-Diphosphomevalonate + ATP -> ADP + CO2 + Isopentenyl diphosphate + phosphate  (cytosol)
   Genes: OGS_RS14605
   MetaNetX MNXR68753

5. Isopentenyl-Diphosphate D-Isomerase (IPDDI), EC 5.3.3.2
   Isopentenyl diphosphate <-> Dimethylallyl diphosphate  (cytosol)
   Genes: OGS_RS14595
   Rhea 23287; KEGG R01123; MetaNetX MNXR100796